Gut microbiome atlas model msp_0639: Folate biosynthesis
Organism: Faecalibacterium prausnitzii 6 (metagenomic species pangenome msp_0639)
6 reactions.
The model file names no subsystems; reactions are grouped by the subsystem or pathway that their identifiers have in BiGG, VMH, KEGG or MetaCyc, so a group may be only a fragment of its pathway.

1. chorismate:L-glutamine aminotransferase (rxn01257), EC 2.6.1.85
   L-Glutamine + Chorismate => L-Glutamate + ADC  (cytosol)

2. Tetrahydrofolate:L-glutamate gamma-ligase (ADP-forming) (rxn00689), EC 6.3.2.17
   ATP + L-Glutamate + Tetrahydrofolate => ADP + Phosphate + H+ + THF-L-glutamate  (cytosol)

3. 7,8-dihydropteroate:L-glutamate ligase (ADP-forming) (rxn01603), EC 6.3.2.12, 6.3.2.17
   ATP + L-Glutamate + Dihydropteroate => ADP + Phosphate + H+ + Dihydrofolate  (cytosol)

4. 2-Amino-4-hydroxy-6-(erythro-1,2,3-trihydroxypropyl) (rxn03167), EC 3.1.3.1
   3 H2O + 7,8-Dihydroneopterin 3'-triphosphate => 3 Phosphate + 3 H+ + Dihydroneopterin  (cytosol)

5. 2-Amino-4-hydroxy-6-(D-erythro-1,2,3-trihydroxypropyl)-7,8- (rxn02504), EC 4.1.2.25
   Dihydroneopterin <=> Glycolaldehyde + 6-hydroxymethyl dihydropterin  (cytosol)

6. ATP:2-amino-4-hydroxy-6-hydroxymethyl-7,8-dihydropteridine (rxn02503), EC 2.7.6.3
   ATP + 6-hydroxymethyl dihydropterin => AMP + 2-Amino-4-hydroxy-6-hydroxymethyl-7-8-dihydropteridinediphosphate  (cytosol)